Glutathione metabolism in Megasphaera sp. NM10
Subsystem of 1273103.0 (lanl/friendlyNets), a genome-scale metabolic model of Megasphaera sp. NM10. It holds 3 reactions and 5 genes.
The model file names no subsystems; reactions are grouped by the subsystem or pathway that their identifiers have in BiGG, VMH, KEGG or MetaCyc, so a group may be only a fragment of its pathway.

reaction | equation | compartment | EC | gene rule | PMID
rxn00205_c0: Glutathione:hydrogen-peroxide oxidoreductase | 2 GSH + H2O2 => Oxidized glutathione + 2 H2O | cytosol | 1.11.1.9 | EPP19015.1 | -
rxn00350_c0: glutathione gamma-glutamylaminopeptidase | H2O + GSH <=> L-Glutamate + Cys-Gly | cytosol | 2.3.2.2, 3.4.19.13 | EPP14639.1 | -
rxn00650_c0: L-cysteinylglycine dipeptidase | Cys-Gly + H2O <=> Glycine + L-Cysteine | cytosol | 3.4.11.1, 3.4.11.2, 3.4.11.23 | EPP18263.1 or EPP18299.1 or EPP14469.1 | -

Genes: EPP18263.1, EPP18299.1, EPP14469.1, EPP19015.1, EPP14639.1